Glycolysis/gluconeogenesis in Escherichia coli EPEC C342 62
Subsystem of AGORA2 Escherichia coli EPEC C342 62, a genome-scale metabolic model of Escherichia coli EPEC C342 62, version 2.01. It holds 38 reactions and 69 genes.

1. 6-phospho-beta-glucosidase (6PHBG), EC 3.2.1.86
   H2O + Salicin 6-phosphate => 2-(Hydroxymethyl)phenol + D-Glucose 6-phosphate  (cytosol)
   Genes: WP_000643210.1 or BE74_RS14385 or BE74_RS03060 or WP_000012623.1 or WP_000078722.1 or WP_001436943.1 or WP_001342496.1 or BE74_RS07230
   MetaNetX MNXR68225

2. alpha-D-Glucose 6-phosphate ketol-isomerase (G6PI), EC 5.3.1.9
   D-Glucose 6-phosphate <=> beta-D-glucose 6-phosphate  (cytosol)
   Genes: WP_000790009.1 or BE74_RS01440
   MetaNetX MNXR69084

3. beta-D-Glucose 6-phosphate ketol-isomerase (G6PI3), EC 5.3.1.9
   beta-D-glucose 6-phosphate <=> D-Fructose 6-phosphate  (cytosol)
   Genes: WP_000790009.1 or BE74_RS01440
   MetaNetX MNXR82946

4. Phosphofructokinase (PFK), EC 2.7.1.11
   ATP + D-Fructose 6-phosphate => ADP + D-Fructose 1,6-bisphosphate + H+  (cytosol)
   Genes: 766166.3.2231_23.peg or 766166.3.4836_22.peg or 766166.3.4837_22.peg
   MetaNetX MNXR102507

5. Fructose-Bisphosphate Aldolase (FBA), EC 4.1.2.13
   D-Fructose 1,6-bisphosphate <=> Dihydroxyacetone phosphate + Glyceraldehyde 3-phosphate  (cytosol)
   Genes: 766166.3.2636_4.peg or 766166.3.3741_5.peg or 766166.3.4376_5.peg
   Rhea 14732; KEGG R01068; MetaNetX MNXR99459

6. Triose-Phosphate Isomerase (TPI), EC 5.3.1.1
   Dihydroxyacetone phosphate <=> Glyceraldehyde 3-phosphate  (cytosol)
   Genes: 766166.3.4840_45.peg
   KEGG R01015; MetaNetX MNXR104918

7. Glyceraldehyde-3-Phosphate Dehydrogenase (GAPD), EC 1.2.1.12, 1.2.1.59
   Glyceraldehyde 3-phosphate + NAD+ + phosphate <=> 3-Phospho-D-glyceroyl phosphate + H+ + NADH  (cytosol)
   Genes: 766166.3.1931_11.peg
   Rhea 10303; KEGG R01061; MetaNetX MNXR100040

8. Acylphosphatase (ACYP), EC 3.6.1.7
   3-Phospho-D-glyceroyl phosphate + H2O => 3-Phospho-D-glycerate + H+ + phosphate  (cytosol)
   Genes: BE74_RS17665
   KEGG R01515; MetaNetX MNXR95410

9. Phosphoglycerate Kinase (PGK), EC 2.7.2.3
   3-Phospho-D-glycerate + ATP <=> 3-Phospho-D-glyceroyl phosphate + ADP  (cytosol)
   Genes: 766166.3.3742_30.peg
   Rhea 14804; KEGG R01512; MetaNetX MNXR102538

10. Diphosphoglyceromutase (DPGM), EC 5.4.2.4
   3-Phospho-D-glyceroyl phosphate <=> 2,3-bisphosphonato-D-glycerate(5-) + H+  (cytosol)
   Genes: BE74_RS12095 or WP_000037408.1 or BE74_RS12025
   MetaNetX MNXR97765

11. Phosphoglycerate Mutase (PGM), EC 5.4.2.1, 5.4.2.11, 5.4.2.12
   D-Glycerate 2-phosphate <=> 3-Phospho-D-glycerate  (cytosol)
   Genes: 766166.3.1005_33.peg or 766166.3.187_33.peg
   Rhea 15904; KEGG R01518; MetaNetX MNXR102547

12. Fructose-Bisphosphatase (FBP), EC 3.1.3.11
   D-Fructose 1,6-bisphosphate + H2O => D-Fructose 6-phosphate + phosphate  (cytosol)
   Genes: 766166.3.3751_10.peg or 766166.3.4846_10.peg or 766166.3.5194_8.peg
   MetaNetX MNXR99465

13. Glucose-6-Phosphate Isomerase (PGI), EC 5.3.1.9
   D-Glucose 6-phosphate <=> D-Fructose 6-phosphate  (cytosol)
   Genes: 766166.3.4945_27.peg
   MetaNetX MNXR102535

14. phosphoglucomutase (PGMT2), EC 5.4.2.2
   beta D-Glucose 1-phosphate <=> beta-D-glucose 6-phosphate  (cytosol)
   Genes: (BE74_RS15260 or WP_000775799.1) or (BE74_RS15260 or WP_000775799.1)
   MetaNetX MNXR6562

15. Phosphoglucomutase (PGMT), EC 5.4.2.2, 5.4.2.5, 5.4.2.8
   D-Glucose 1-phosphate <=> D-Glucose 6-phosphate  (cytosol)
   Genes: BE74_RS19340 or (BE74_RS15260 or WP_000775799.1)
   KEGG R08639; MetaNetX MNXR102548

16. Salicin 6 phosphate glucohydrolase (6PHBG2), EC 3.2.1.86
   H2O + Salicin 6-phosphate => 2-(Hydroxymethyl)phenol + beta-D-glucose 6-phosphate  (cytosol)
   Genes: BE74_RS08260 or (WP_000643210.1 or BE74_RS03060 or BE74_RS14385 or WP_000078722.1 or WP_000012623.1 or BE74_RS07230 or WP_001436943.1 or WP_001342496.1) or (WP_000078722.1 or WP_000012623.1 or BE74_RS07230 or WP_001436943.1 or WP_001342496.1 or WP_000643210.1 or BE74_RS03060 or BE74_RS14385)
   MetaNetX MNXR54928

17. Arbutin 6-phosphate glucohydrolase (AB6PGH), EC 3.2.1.86
   Arbutin 6-phosphate + H2O => D-Glucose 6-phosphate + Hydroquinone  (cytosol)
   Genes: WP_000078722.1 or WP_000012623.1 or BE74_RS07230 or WP_001436943.1 or WP_001342496.1 or WP_000643210.1 or BE74_RS03060 or BE74_RS14385
   MetaNetX MNXR80352

18. Arbutin 6-phosphate glucohydrolase (AB6PGH2), EC 3.2.1.86
   Arbutin 6-phosphate + H2O => beta-D-glucose 6-phosphate + Hydroquinone  (cytosol)
   Genes: BE74_RS08260 or (WP_001436943.1 or WP_001342496.1 or BE74_RS07230 or WP_000012623.1 or WP_000078722.1 or BE74_RS14385 or BE74_RS03060 or WP_000643210.1) or (WP_000012623.1 or WP_000078722.1 or BE74_RS07230 or WP_001342496.1 or WP_001436943.1 or WP_000643210.1 or BE74_RS03060 or BE74_RS14385)
   MetaNetX MNXR79708

19. alpha-D-Hexose 1-phosphate 1,6-phosphomutase (AHPPM)
   alpha-D-Hexose 1-phosphate <=> alpha-D-Hexose 6-phosphate  (cytosol)
   Genes: BE74_RS15260 or WP_000775799.1

20. alcohol dehydrogenase (ethanol) (ALCD2x), EC 1.1.1.1, 1.1.1.71
   Ethanol + NAD+ <=> Acetaldehyde + H+ + NADH  (cytosol)
   Genes: (BE74_RS21110 or BE74_RS03670 or WP_000855625.1 or BE74_RS16055 or BE74_RS14650 or WP_000737339.1 or BE74_RS00830) or (WP_000737339.1 or BE74_RS00830 or BE74_RS16055 or BE74_RS14650 or WP_000855625.1 or BE74_RS03670 or BE74_RS21110)
   Rhea 25293; KEGG R00754; MetaNetX MNXR95725

21. Aldehyde Dehydrogenase (Acetaldehyde, NAD) (ALDD2x), EC 1.2.1.3, 1.2.1.5
   Acetaldehyde + H2O + NAD+ => Acetate + 2 H+ + NADH  (cytosol)
   Genes: WP_000153502.1 or WP_000115948.1 or WP_001075711.1 or WP_000183978.1
   Rhea 25297; KEGG R00710; MetaNetX MNXR95749

22. Acetyl Coenzyme A Synthetase (ACS), EC 6.2.1.1
   Acetate + ATP + CoA => Acetyl-CoA + AMP + Diphosphate  (cytosol)
   Genes: BE74_RS01210 or WP_000078239.1
   Rhea 23179; KEGG R00235; MetaNetX MNXR95413

23. pyruvate dehydrogenase (dihydrolipoamide) reversible (PDHbr), EC 2.3.1.12
   S-Acetyldihydrolipoamide + CoA <=> Acetyl-CoA + dihydrolipoamide  (cytosol)
   Genes: BE74_RS22115
   MetaNetX MNXR55828

24. pyruvate dehydrogenase (dihydrolipoamide dehydrogenase) (PDHc), EC 1.8.1.4
   dihydrolipoamide + NAD+ => H+ + lipoamide + NADH  (cytosol)
   Genes: BE74_RS22110 or BE74_RS22110 or BE74_RS21230
   MetaNetX MNXR55548

25. aldehyde dehydrogenase D glyceraldehyde NAD (ALDD8x)
   D-Glyceraldehyde + H2O + NAD+ => D-glycerate + 2 H+ + NADH  (cytosol)
   Genes: WP_000183978.1 or WP_000115948.1 or WP_001075711.1 or WP_000153502.1

26. 6-phospho-beta-glucosidase (BGLA1), EC 3.2.1.86
   6-Phospho-beta-D-glucosyl-(1,4)-D-glucose + H2O => D-Glucose 6-phosphate + D-glucose  (cytosol)
   Genes: (WP_000643210.1 or BE74_RS03060 or BE74_RS14385 or WP_000012623.1 or WP_000078722.1 or BE74_RS07230 or WP_001342496.1 or WP_001436943.1) or (WP_000643210.1 or BE74_RS03060 or BE74_RS14385 or WP_000012623.1 or WP_000078722.1 or BE74_RS07230 or WP_001436943.1 or WP_001342496.1)
   MetaNetX MNXR93692

27. aldose 1-epimerase (glucose), reversible (GALM1r), EC 5.1.3.3
   beta D-glucose <=> D-glucose  (cytosol)
   Genes: (WP_001167553.1 or BE74_RS18955) or BE74_RS18940
   MetaNetX MNXR93728

28. Hexokinase (D-Glucose:ATP) (HEX1), EC 2.7.1.1, 2.7.1.2
   ATP + D-glucose => ADP + D-Glucose 6-phosphate + H+  (cytosol)
   Genes: WP_000170346.1 or BE74_RS10450
   Rhea 17828; KEGG R00299; MetaNetX MNXR100612

29. Enolase (ENO), EC 4.2.1.11
   D-Glycerate 2-phosphate <=> H2O + Phosphoenolpyruvate  (cytosol)
   Genes: 766166.3.3559_3.peg
   Rhea 10167; KEGG R00658; MetaNetX MNXR97932

30. Pyruvate Kinase (PYK), EC 2.7.1.40
   ADP + H+ + Phosphoenolpyruvate => ATP + Pyruvate  (cytosol)
   Genes: 766166.3.2180_36.peg or 766166.3.2365_36.peg
   Rhea 18160; KEGG R00200; MetaNetX MNXR103371

31. L-Lactate Dehydrogenase (LDH_L), EC 1.1.1.27
   L-lactate + NAD+ <=> H+ + NADH + Pyruvate  (cytosol)
   Genes: BE74_RS03580 or BE74_RS03580
   Rhea 23447; KEGG R00703; MetaNetX MNXR101040

32. phosphoenolpyruvate synthase (PPS), EC 2.7.9.2
   ATP + H2O + Pyruvate => AMP + 2 H+ + Phosphoenolpyruvate + phosphate  (cytosol)
   Genes: BE74_RS13720 or WP_000069364.1
   MetaNetX MNXR4414

33. fructose-1-phosphate kinase (FRUK), EC 2.7.1.56
   ATP + D-Fructose 1-phosphate => ADP + D-Fructose 1,6-bisphosphate + H+  (cytosol)
   Genes: (unknown gene and (WP_000091263.1 or BE74_RS11470)) or (BE74_RS18950 or WP_000053415.1)
   MetaNetX MNXR2301

34. Glucose-1-phosphatase, irreversible (G1PPi)
   D-Glucose 1-phosphate + H2O => D-glucose + phosphate  (cytosol)
   Genes: BE74_RS17040

35. glucose-1-phosphate adenylyltransferase (GLGC), EC 2.7.7.27
   ATP + D-Glucose 1-phosphate + H+ => ADP alpha-D-glucoside(2-) + Diphosphate  (cytosol)
   Genes: (WP_000253975.1 or BE74_RS04505) and unknown gene
   MetaNetX MNXR33815

36. ATPD-glucose 6-phosphotransferase (HEXb), EC 2.7.1.1
   ATP + beta D-glucose => ADP + beta-D-glucose 6-phosphate + H+  (cytosol)
   Genes: WP_000170346.1 or BE74_RS10450
   MetaNetX MNXR5673

37. 3-Phospho-D-erythronate hydro-lyase (PEHL)
   3-Phospho-D-erythronate <=> H2O + Phosphoenol-4-deoxy-3-tetrulosonate  (cytosol)
   Genes: BE74_RS11070 or WP_001255609.1

38. Phosphofructokinase (PFK_2), EC 2.7.1.11
   ATP + D-Tagatose 6-phosphate => ADP + H+ + D-Tagatose 1,6-biphosphate  (cytosol)
   Genes: (unknown gene and (WP_000091263.1 or BE74_RS11470)) or (BE74_RS18950 or WP_000053415.1)
   MetaNetX MNXR4173